One subsystem of Path2Models BMID000000141283, a genome-scale metabolic model of Mycobacterium tuberculosis CDC1551: 7 reactions and 26 genes.
The model assigns no subsystems; reactions are grouped by the KEGG pathway of their KEGG reaction, so a group may be only a fragment of its pathway. Arrows are two-way because the pipeline did not curate directions.

reaction | equation | compartment | EC | gene rule | PMID
phenanthrene 9,10-monooxygenase | H2O + 9,10-epoxy-9,10-dihydrophenanthrene + NAD(+) <-> H(+) + NADH(2-) + phenanthrene + dioxygen | intracellular | 1.14.13.- | MT0916 | -
R05655 | H2O + 1-phenanthrol + NAD(+) <-> H(+) + NADH(2-) + phenanthrene + dioxygen | intracellular | 1.14.13.- | MT0916 | -
phenanthrene 1,2-monooxygenase | H2O + 1,2-epoxy-1,2-dihydrophenanthrene + NAD(+) <-> H(+) + NADH(2-) + phenanthrene + dioxygen | intracellular | 1.14.13.- | MT0916 | -
R07687 | 2 H(+) + dioxygen + acene + 2 e(-) <-> Anthracene-9,10-dihydrodiol | intracellular | 1.14.-.- | MT0144 or MT0342 or MT0594 or MT0790 or MT0802 or MT1295 or MT1439 or MT1706 or MT1827 or MT1834 or MT1929 or MT2328 or MT2330 or MT2336 or MT3145 or MT3203 or MT3787 | -
R05657 | 1-phenanthrol + CH3-R <-> L-argininium(1+) + 1-methoxyphenanthrene | intracellular | 2.1.1.- | MT0098 or MT0197 or MT0593 or MT0904 or MT2763 or MT3363 or MT3423 or MT3445 | -
R09180 | CH3-R + 1-Hydroxy-6-methoxypyrene <-> 1,6-Dimethoxypyrene + L-argininium(1+) | intracellular | 2.1.1.- | MT0098 or MT0197 or MT0593 or MT0904 or MT2763 or MT3363 or MT3423 or MT3445 | -
R09177 | H(+) + S-adenosyl-L-homocysteine + 1-Methoxypyrene <-> S-adenosyl-L-methionine + 1-Hydroxypyrene | intracellular | 2.1.1.- | MT0098 or MT0197 or MT0593 or MT0904 or MT2763 or MT3363 or MT3423 or MT3445 | -

Subsystem: Polycyclic aromatic hydrocarbon degradation